One subsystem of 88431.0 (lanl/friendlyNets), a genome-scale metabolic model of Dorea longicatena: 12 reactions and 9 genes.
The model file names no subsystems; reactions are grouped by the subsystem or pathway that their identifiers have in BiGG, VMH, KEGG or MetaCyc, so a group may be only a fragment of its pathway.

- Thiamin + ATP -> TPP + AMP + H+ in the cytosol. ATP:thiamine diphosphotransferase (EC 2.7.6.2), encoded by WP_028087178.1.
- Pyruvate + H+ + Glyceraldehyde3-phosphate -> CO2 + 1-deoxy-D-xylulose5-phosphate in the cytosol. 1-Deoxy-D-xylulose-5-phosphate pyruvate-lyase (carboxylating) (EC 2.2.1.7), encoded by WP_253583355.1 or WP_117597599.1.
- (2R,5Z)-4-methyl-5-[2-(phosphonatooxy)ethylidene]-2,5-dihydro-1,3-thiazole-2-carboxylate -> 2-(2-Carboxy-4-methylthiazol-5-yl)ethyl phosphate in the cytosol. 2-(2-carboxy-4-methylthiazol-5-yl)ethyl phosphate isomerase (EC 5.3.99.10), encoded by WP_237998311.1.
- 2 H+ + 4-Amino-2-methyl-5-diphosphomethylpyrimidine + 2-(2-Carboxy-4-methylthiazol-5-yl)ethyl phosphate -> CO2 + PPi + Thiamine phosphate in the cytosol. thiamine-phosphate diphosphorylase (EC 2.5.1.3), encoded by WP_028086844.1.
- ATP + H+ + Thiamine phosphate -> ADP + TPP in the cytosol. ATP:thiamin-phosphate phosphotransferase (EC 2.7.4.16), encoded by WP_117597600.1.
- H2O + Thiamin -> H+ + Toxopyrimidine + 4-Methyl-5--2-hydroxyethyl-thiazole in the cytosol. Thiamin hydrolase (EC 3.5.99.2), no gene assigned.
- Toxopyrimidine + ATP -> 4-Amino-5-phosphomethyl-2-methylpyrimidine + ADP + H+ in the cytosol. ATP:4-amino-5-hydroxymethyl-2-methylpyrimidine 5-phosphotransferase (EC 2.7.1.49), encoded by WP_055284314.1.
- ATP + H+ + 4-Amino-5-phosphomethyl-2-methylpyrimidine -> ADP + 4-Amino-2-methyl-5-diphosphomethylpyrimidine in the cytosol. ATP:4-amino-2-methyl-5-phosphomethylpyrimidine phosphotransferase (EC 2.7.4.7), encoded by WP_055284314.1.
- 4-Methyl-5--2-phosphoethyl-thiazole + 4-Amino-2-methyl-5-diphosphomethylpyrimidine -> Thiamine phosphate + PPi in the cytosol. 2-methyl-4-amino-5-hydroxymethylpyrimidine-diphosphate:4-methyl-5-(2-phosphoethyl)-thiazole 2-methyl-4-aminopyridine-5-methenyltransferase (EC 2.5.1.3), encoded by WP_028086844.1.
- S-Adenosyl-L-methionine + AIR <-> CO + Formate + L-Methionine + H+ + 4-Amino-5-phosphomethyl-2-methylpyrimidine + 5'-Deoxyadenosine in the cytosol. thiC (gene name) (EC 4.1.99.17), encoded by WP_253584198.1.
- Toxopyrimidine -> AIR in the cytosol. rxn02485, no gene assigned.
- 4-Methyl-5--2-hydroxyethyl-thiazole + ATP -> ADP + H+ + 4-Methyl-5--2-phosphoethyl-thiazole in the cytosol. ATP:4-methyl-5-(2-hydroxyethyl)-thiazole 2-phosphotransferase (EC 2.7.1.50), encoded by WP_253584035.1.

Subsystem: Thiamine metabolism